# De Novo Triacylglycerol Biosynthesis TG(18:1(11Z)/18:4(6Z,9Z,12Z,15Z)/18:2(9Z,12Z)) (SMP0022053, PW022928)

Organism: Homo sapiens
Category: Metabolite Pathway / Metabolic

## Summary
A triglyceride (TG, triacylglycerol, TAG, or triacylglyceride) is an ester derived from glycerol and three fatty acids. Triglycerides are the main constituents of body fat in humans and other animals, as well as vegetable fat. They are also present in the blood to enable the bidirectional transference of adipose fat and blood glucose from the liver, and are a major component of human skin oils. (Wikipedia) De novo biosynthesis of triglycerides is also known as the phosphatidic acid pathway, and it is mainly associated with the liver and adipose tissue. All membrane-localized enzymes are coloured dark green in the image. First, dihydroxyacetone phosphate (or glycerone phosphate) from glycolysis is used by the cytosolic enzyme glycerol-3-phosphate dehydrogenase [NAD(+)] to synthesize sn-glycerol 3-phosphate. Second, the mitochondrial outer membrane enzyme glycerol-3-phosphate acyltransferase esterifies an acyl-group to the sn-1 position of sn-glycerol 3-phosphate to form 1-acyl-sn-glycerol 3-phosphate (lysophosphatidic acid or LPA). The next three steps are localized to the endoplasmic reticulum membrane. The enzyme 1-acyl-sn-glycerol-3-phosphate acyltransferase converts LPA into phosphatidic acid (1,2-diacyl-sn-glycerol 3-phosphate) by esterifying an acyl-group to the sn-2 position of the glycerol backbone. Next, magnesium-dependent phosphatidate phosphatase catalyzes the conversion of phosphatidic acid into diacylglycerol. Last, the enzyme diacylglycerol O-acyltransferase synthesizes triacylglycerol from diacylglycerol and a fatty acyl-CoA.

## Proteins
Glycerol-3-phosphate acyltransferase 1, mitochondrial (GPAM, Q9HCL2); Glycerol-3-phosphate dehydrogenase [NAD(+)], cytoplasmic (GPD1, P21695); 1-acyl-sn-glycerol-3-phosphate acyltransferase alpha (AGPAT1, Q99943); Diacylglycerol O-acyltransferase 1 (DGAT1, O75907); Phosphatidate phosphatase LPIN1 (LPIN1, Q14693)

## Metabolites
Coenzyme A; DG(18:1(11Z)/18:4(6Z,9Z,12Z,15Z)/0:0); Dihydroxyacetone phosphate; Glycerol 3-phosphate; Hydrogen Ion; LPA(18:1(11Z)/0:0); Linoleoyl-CoA; NAD; NADH; PA(18:1(11Z)/18:4(6Z,9Z,12Z,15Z)); Phosphate; Stearidonoyl-CoA; TG(18:1(11Z)/18:4(6Z,9Z,12Z,15Z)/18:2(9Z,12Z)); Water; cis-Vaccenoyl-CoA

## Reactions and transport
1. NADH + Dihydroxyacetone phosphate + Hydrogen Ion => NAD + Glycerol 3-phosphate; enzyme: Glycerol-3-phosphate dehydrogenase [NAD(+)], cytoplasmic (GPD1)
2. Glycerol 3-phosphate + cis-Vaccenoyl-CoA => Coenzyme A + LPA(18:1(11Z)/0:0); enzyme: Glycerol-3-phosphate acyltransferase 1, mitochondrial (GPAM)
3. Stearidonoyl-CoA + LPA(18:1(11Z)/0:0) => Coenzyme A + PA(18:1(11Z)/18:4(6Z,9Z,12Z,15Z)); enzyme: 1-acyl-sn-glycerol-3-phosphate acyltransferase alpha (AGPAT1)
4. Water + PA(18:1(11Z)/18:4(6Z,9Z,12Z,15Z)) => DG(18:1(11Z)/18:4(6Z,9Z,12Z,15Z)/0:0) + Phosphate; enzyme: Phosphatidate phosphatase LPIN1 (LPIN1)
5. Linoleoyl-CoA + DG(18:1(11Z)/18:4(6Z,9Z,12Z,15Z)/0:0) => Coenzyme A + TG(18:1(11Z)/18:4(6Z,9Z,12Z,15Z)/18:2(9Z,12Z)); enzyme: Diacylglycerol O-acyltransferase 1 (DGAT1)

## Linked pathways
Glycolysis via Dihydroxyacetone phosphate

## References
PMID 18238778, PMID 21873652, PMID 16214399, PMID 8944226, PMID 24549054, PMID 7772607, PMID 14702039, PMID 17974005